Pathway: Biosynthesis of secondary metabolites - Butyricimonas faecihominis (part 1 of 2)
KEGG pathway bfh01110
Organism: Butyricimonas faecihominis (Prokaryotes > Bacteria > Bacteroidota > Butyricimonas)
Derived from the reference map by orthology, which does not show that the pathway is active here.
Class: Pathway map

[Histidine biosynthesis, PRPP => histidine (module M00026, complete in this genome)]
Step 1: 5-Phospho-alpha-D-ribose 1-diphosphate <=> 1-(5-Phospho-D-ribosyl)-ATP. 1-(5-Phospho-D-ribosyl)-ATP + Diphosphate <=> ATP + 5-Phospho-alpha-D-ribose 1-diphosphate (R01071, EC 2.4.2.17). Catalysed by ATP phosphoribosyltransferase: F1611_02725.
Step 2: 1-(5-Phospho-D-ribosyl)-ATP <=> Phosphoribosyl-AMP. 1-(5-Phospho-D-ribosyl)-ATP + H2O <=> Phosphoribosyl-AMP + Diphosphate (R04035, EC 3.6.1.31). Catalysed by phosphoribosyl-AMP cyclohydrolase / phosphoribosyl-ATP pyrophosphohydrolase: F1611_02760.
Step 3: Phosphoribosyl-AMP <=> 5-(5-Phospho-D-ribosylaminoformimino)-1-(5-phosphoribosyl)-imidazole-4-carboxamide. Phosphoribosyl-AMP + H2O <=> 5-(5-Phospho-D-ribosylaminoformimino)-1-(5-phosphoribosyl)-imidazole-4-carboxamide (R04037, EC 3.5.4.19). Catalysed by phosphoribosyl-AMP cyclohydrolase / phosphoribosyl-ATP pyrophosphohydrolase: F1611_02760.
Step 4: 5-(5-Phospho-D-ribosylaminoformimino)-1-(5-phosphoribosyl)-imidazole-4-carboxamide <=> N-(5'-Phospho-D-1'-ribulosylformimino)-5-amino-1-(5''-phospho-D-ribosyl)-4-imidazolecarboxamide (R04640, EC 5.3.1.16). Catalysed by phosphoribosylformimino-5-aminoimidazole carboxamide ribotide isomerase: F1611_02750.
Step 5: N-(5'-Phospho-D-1'-ribulosylformimino)-5-amino-1-(5''-phospho-D-ribosyl)-4-imidazolecarboxamide <=> D-erythro-1-(Imidazol-4-yl)glycerol 3-phosphate. N-(5'-Phospho-D-1'-ribulosylformimino)-5-amino-1-(5''-phospho-D-ribosyl)-4-imidazolecarboxamide + L-Glutamine <=> D-erythro-1-(Imidazol-4-yl)glycerol 3-phosphate + 1-(5'-Phosphoribosyl)-5-amino-4-imidazolecarboxamide + L-Glutamate (R04558, EC 4.3.2.10). Catalysed by imidazole glycerol-phosphate synthase subunit HisF: hisF (F1611_02755); imidazole glycerol-phosphate synthase subunit HisH: hisH (F1611_02745).
Step 6: D-erythro-1-(Imidazol-4-yl)glycerol 3-phosphate <=> 3-(Imidazol-4-yl)-2-oxopropyl phosphate. D-erythro-1-(Imidazol-4-yl)glycerol 3-phosphate <=> 3-(Imidazol-4-yl)-2-oxopropyl phosphate + H2O (R03457, EC 4.2.1.19). Catalysed by imidazoleglycerol-phosphate dehydratase / histidinol-phosphatase: hisB (F1611_02740).
Step 7: 3-(Imidazol-4-yl)-2-oxopropyl phosphate <=> L-Histidinol phosphate. L-Histidinol phosphate + 2-Oxoglutarate <=> 3-(Imidazol-4-yl)-2-oxopropyl phosphate + L-Glutamate (R03243, EC 2.6.1.9). Catalysed by histidinol-phosphate aminotransferase: F1611_01225, hisC (F1611_02735).
Step 8: L-Histidinol phosphate <=> L-Histidinol. L-Histidinol phosphate + H2O <=> L-Histidinol + Orthophosphate (R03013, EC 3.1.3.15). Catalysed by imidazoleglycerol-phosphate dehydratase / histidinol-phosphatase: hisB; histidinol-phosphatase (PHP family): F1611_03730.
Step 9: L-Histidinol <=> L-Histidinal. L-Histidinol + NAD+ <=> L-Histidinal + NADH + H+ (R03012, EC 1.1.1.23). Catalysed by histidinol dehydrogenase: hisD (F1611_02730).
Step 10: L-Histidinal <=> L-Histidine. L-Histidinal + H2O + NAD+ <=> L-Histidine + NADH + H+ (R01163, EC 1.1.1.23). Catalysed by histidinol dehydrogenase: hisD.

[dTDP-L-Rha biosynthesis, Glc-1P => dTDP-L-Rha (module M00793, complete in this genome)]
Step 1: D-Glucose 1-phosphate <=> dTDP-glucose. dTTP + D-Glucose 1-phosphate <=> Diphosphate + dTDP-glucose (R02328, EC 2.7.7.24). Catalysed by glucose-1-phosphate thymidylyltransferase: rfbA (F1611_03145).
Step 2: dTDP-glucose <=> dTDP-4-oxo-6-deoxy-D-glucose. dTDP-glucose <=> dTDP-4-oxo-6-deoxy-D-glucose + H2O (R06513, EC 4.2.1.46). Catalysed by dTDP-glucose 4,6-dehydratase: rfbB (F1611_03155).
Step 3: dTDP-4-oxo-6-deoxy-D-glucose <=> dTDP-4-dehydro-beta-L-rhamnose (R06514, EC 5.1.3.13). Catalysed by dTDP-4-dehydrorhamnose 3,5-epimerase: rfbC (F1611_03160).
Step 4: dTDP-4-dehydro-beta-L-rhamnose <=> dTDP-L-rhamnose. dTDP-L-rhamnose + NADP+ <=> dTDP-4-dehydro-beta-L-rhamnose + NADPH + H+ (R02777, EC 1.1.1.133). Catalysed by dTDP-4-dehydrorhamnose reductase: rfbD (F1611_03170).

[Menaquinone biosynthesis, chorismate (+ polyprenyl-PP) => menaquinol (module M00116, partly present)]
Step 1: Chorismate <=> Isochorismate (R01717, EC 5.4.4.2). Catalysed by isochorismate synthase: F1611_16735.
Step 2: Isochorismate <=> 2-Succinyl-5-enolpyruvyl-6-hydroxy-3-cyclohexene-1-carboxylate. Isochorismate + 2-Oxoglutarate <=> 2-Succinyl-5-enolpyruvyl-6-hydroxy-3-cyclohexene-1-carboxylate + CO2 (R08165, EC 2.2.1.9). Catalysed by 2-succinyl-5-enolpyruvyl-6-hydroxy-3-cyclohexene-1-carboxylate synthase: menD (F1611_16730).
Step 3: 2-Succinyl-5-enolpyruvyl-6-hydroxy-3-cyclohexene-1-carboxylate <=> (1R,6R)-6-Hydroxy-2-succinylcyclohexa-2,4-diene-1-carboxylate. Reaction R08166. No gene is listed for this step.
Step 4: (1R,6R)-6-Hydroxy-2-succinylcyclohexa-2,4-diene-1-carboxylate <=> 2-Succinylbenzoate. 2-Succinylbenzoate + H2O <=> (1R,6R)-6-Hydroxy-2-succinylcyclohexa-2,4-diene-1-carboxylate (R04031, EC 4.2.1.113). Catalysed by o-succinylbenzoate synthase: F1611_16705.
Step 5: 2-Succinylbenzoate <=> 2-Succinylbenzoyl-CoA. ATP + 2-Succinylbenzoate + CoA <=> AMP + Diphosphate + 2-Succinylbenzoyl-CoA (R04030, EC 6.2.1.26). Catalysed by o-succinylbenzoate---CoA ligase: F1611_16700.
Step 6: 2-Succinylbenzoyl-CoA <=> 1,4-Dihydroxy-2-naphthoyl-CoA. 2-Succinylbenzoyl-CoA <=> 1,4-Dihydroxy-2-naphthoyl-CoA + H2O (R07263, EC 4.1.3.36). Catalysed by naphthoate synthase: menB (F1611_16710).
Step 7: 1,4-Dihydroxy-2-naphthoyl-CoA <=> 1,4-Dihydroxy-2-naphthoate. 1,4-Dihydroxy-2-naphthoyl-CoA + H2O <=> 1,4-Dihydroxy-2-naphthoate + CoA (R07262, EC 3.1.2.28). Catalysed by 1,4-dihydroxy-2-naphthoyl-CoA hydrolase: F1611_04985.
Step 8: 1,4-Dihydroxy-2-naphthoate + all-trans-Polyprenyl diphosphate <=> Demethylmenaquinol. all-trans-Polyprenyl diphosphate + 1,4-Dihydroxy-2-naphthoate <=> Demethylmenaquinol + Diphosphate + CO2 (R10757, EC 2.5.1.74). Catalysed by 1,4-dihydroxy-2-naphthoate polyprenyltransferase: menA (F1611_09450).
Step 9: Demethylmenaquinol <=> Menaquinol. Demethylmenaquinol + S-Adenosyl-L-methionine <=> Menaquinol + S-Adenosyl-L-homocysteine (R09736, EC 2.1.1.163). Catalysed by demethylmenaquinone methyltransferase / 2-methoxy-6-polyprenyl-1,4-benzoquinol methylase: ubiE (F1611_02795).

[C5 isoprenoid biosynthesis, non-mevalonate pathway (module M00096, partly present)]
Step 1: D-Glyceraldehyde 3-phosphate + Pyruvate <=> 1-Deoxy-D-xylulose 5-phosphate. Pyruvate + D-Glyceraldehyde 3-phosphate <=> 1-Deoxy-D-xylulose 5-phosphate + CO2 (R05636, EC 2.2.1.7). Catalysed by 1-deoxy-D-xylulose-5-phosphate synthase: F1611_12185, F1611_16120.
Step 2: 1-Deoxy-D-xylulose 5-phosphate <=> 2-C-Methyl-D-erythritol 4-phosphate. 2-C-Methyl-D-erythritol 4-phosphate + NADP+ <=> 1-Deoxy-D-xylulose 5-phosphate + NADPH + H+ (R05688, EC 1.1.1.267). Catalysed by 1-deoxy-D-xylulose-5-phosphate reductoisomerase: F1611_10515.
Step 3: 2-C-Methyl-D-erythritol 4-phosphate <=> 4-(Cytidine 5'-diphospho)-2-C-methyl-D-erythritol. 2-C-Methyl-D-erythritol 4-phosphate + CTP <=> 4-(Cytidine 5'-diphospho)-2-C-methyl-D-erythritol + Diphosphate (R05633, EC 2.7.7.60). Catalysed by 2-C-methyl-D-erythritol 4-phosphate cytidylyltransferase: ispD (F1611_01275).
Step 4: 4-(Cytidine 5'-diphospho)-2-C-methyl-D-erythritol <=> 2-Phospho-4-(cytidine 5'-diphospho)-2-C-methyl-D-erythritol. 4-(Cytidine 5'-diphospho)-2-C-methyl-D-erythritol + ATP <=> 2-Phospho-4-(cytidine 5'-diphospho)-2-C-methyl-D-erythritol + ADP (R05634, EC 2.7.1.148). Catalysed by 4-diphosphocytidyl-2-C-methyl-D-erythritol kinase: F1611_04500.
Step 5: 2-Phospho-4-(cytidine 5'-diphospho)-2-C-methyl-D-erythritol <=> 2-C-Methyl-D-erythritol 2,4-cyclodiphosphate. 2-Phospho-4-(cytidine 5'-diphospho)-2-C-methyl-D-erythritol <=> 2-C-Methyl-D-erythritol 2,4-cyclodiphosphate + CMP (R05637, EC 4.6.1.12). Catalysed by 2-C-methyl-D-erythritol 2,4-cyclodiphosphate synthase: F1611_00550.
Step 6: 2-C-Methyl-D-erythritol 2,4-cyclodiphosphate <=> 1-Hydroxy-2-methyl-2-butenyl 4-diphosphate. 2-C-Methyl-D-erythritol 2,4-cyclodiphosphate + 2 Reduced ferredoxin <=> 1-Hydroxy-2-methyl-2-butenyl 4-diphosphate + H2O + 2 Oxidized ferredoxin (R08689, EC 1.17.7.1). Catalysed by (E)-4-hydroxy-3-methylbut-2-enyl-diphosphate synthase: ispG (F1611_13520). Alternatively: 1-Hydroxy-2-methyl-2-butenyl 4-diphosphate + H2O + Oxidized flavodoxin <=> 2-C-Methyl-D-erythritol 2,4-cyclodiphosphate + Reduced flavodoxin (R10859, EC 1.17.7.3). Catalysed by (E)-4-hydroxy-3-methylbut-2-enyl-diphosphate synthase: ispG.
Step 7: 1-Hydroxy-2-methyl-2-butenyl 4-diphosphate <=> Isopentenyl diphosphate. 1-Hydroxy-2-methyl-2-butenyl 4-diphosphate + 2 Reduced ferredoxin + 2 H+ <=> Isopentenyl diphosphate + 2 Oxidized ferredoxin + H2O (R05884, EC 1.17.7.4). Catalysed by 4-hydroxy-3-methylbut-2-en-1-yl diphosphate reductase: F1611_10360.
Step 8: Isopentenyl diphosphate <=> Dimethylallyl diphosphate. Reaction R01123. No gene is listed for this step.

[Lysine biosynthesis, DAP aminotransferase pathway, aspartate => lysine (module M00527, partly present)]
Step 1: L-Aspartate <=> 4-Phospho-L-aspartate. ATP + L-Aspartate <=> ADP + 4-Phospho-L-aspartate (R00480, EC 2.7.2.4). Catalysed by aspartate kinase: F1611_11570, F1611_14790.
Step 2: 4-Phospho-L-aspartate <=> L-Aspartate 4-semialdehyde. L-Aspartate 4-semialdehyde + Orthophosphate + NADP+ <=> 4-Phospho-L-aspartate + NADPH + H+ (R02291, EC 1.2.1.11). Catalysed by aspartate-semialdehyde dehydrogenase: F1611_18705.
Step 3: L-Aspartate 4-semialdehyde <=> (2S,4S)-4-Hydroxy-2,3,4,5-tetrahydrodipicolinate. L-Aspartate 4-semialdehyde + Pyruvate <=> (2S,4S)-4-Hydroxy-2,3,4,5-tetrahydrodipicolinate + H2O (R10147, EC 4.3.3.7). Catalysed by 4-hydroxy-tetrahydrodipicolinate synthase: F1611_11715.
Step 4: (2S,4S)-4-Hydroxy-2,3,4,5-tetrahydrodipicolinate <=> 2,3,4,5-Tetrahydrodipicolinate. 2,3,4,5-Tetrahydrodipicolinate + NAD+ + H2O <=> (2S,4S)-4-Hydroxy-2,3,4,5-tetrahydrodipicolinate + NADH + H+ (R04198, EC 1.17.1.8). Catalysed by 4-hydroxy-tetrahydrodipicolinate reductase: dapB (F1611_05265). Alternatively: 2,3,4,5-Tetrahydrodipicolinate + NADP+ + H2O <=> (2S,4S)-4-Hydroxy-2,3,4,5-tetrahydrodipicolinate + NADPH + H+ (R04199, EC 1.17.1.8). Catalysed by 4-hydroxy-tetrahydrodipicolinate reductase: dapB.
Step 5: 2,3,4,5-Tetrahydrodipicolinate <=> LL-2,6-Diaminoheptanedioate. Reaction R07613. No gene is listed for this step.
Step 6: LL-2,6-Diaminoheptanedioate <=> meso-2,6-Diaminoheptanedioate. Reaction R02735. No gene is listed for this step.
Step 7: meso-2,6-Diaminoheptanedioate <=> L-Lysine. meso-2,6-Diaminoheptanedioate <=> L-Lysine + CO2 (R00451, EC 4.1.1.20). Catalysed by diaminopimelate decarboxylase: lysA (F1611_11575).

[Shikimate pathway, phosphoenolpyruvate + erythrose-4P => chorismate (module M00022, partly present)]
Step 1: Phosphoenolpyruvate + D-Erythrose 4-phosphate <=> 2-Dehydro-3-deoxy-D-arabino-heptonate 7-phosphate. Reaction R01826. No gene is listed for this step.
Step 2: 2-Dehydro-3-deoxy-D-arabino-heptonate 7-phosphate <=> 3-Dehydroquinate. 2-Dehydro-3-deoxy-D-arabino-heptonate 7-phosphate <=> 3-Dehydroquinate + Orthophosphate (R03083, EC 4.2.3.4). Catalysed by 3-dehydroquinate synthase: aroB (F1611_18215).
Step 3: 3-Dehydroquinate <=> 3-Dehydroshikimate. 3-Dehydroquinate <=> 3-Dehydroshikimate + H2O (R03084, EC 4.2.1.10). Catalysed by 3-dehydroquinate dehydratase II: aroQ (F1611_03385).
Step 4: 3-Dehydroshikimate <=> Shikimate. Reaction R02413. No gene is listed for this step.
Step 5: Shikimate <=> Shikimate 3-phosphate. ATP + Shikimate <=> ADP + Shikimate 3-phosphate (R02412, EC 2.7.1.71). Catalysed by shikimate kinase: F1611_03005.
Step 6: Shikimate 3-phosphate <=> 5-O-(1-Carboxyvinyl)-3-phosphoshikimate. Phosphoenolpyruvate + Shikimate 3-phosphate <=> Orthophosphate + 5-O-(1-Carboxyvinyl)-3-phosphoshikimate (R03460, EC 2.5.1.19). Catalysed by 3-phosphoshikimate 1-carboxyvinyltransferase: F1611_18220.
Step 7: 5-O-(1-Carboxyvinyl)-3-phosphoshikimate <=> Chorismate. 5-O-(1-Carboxyvinyl)-3-phosphoshikimate <=> Chorismate + Orthophosphate (R01714, EC 4.2.3.5). Catalysed by chorismate synthase: aroC (F1611_08355).

[Ornithine-ammonia cycle (module M00978, partly present)]
Step 1: Ammonia <=> L-Glutamine. ATP + L-Glutamate + Ammonia <=> ADP + Orthophosphate + L-Glutamine (R00253, EC 6.3.1.2). Catalysed by glutamine synthetase: F1611_03975, F1611_11930.
Step 2: L-Glutamine <=> Carbamoyl phosphate. 2 ATP + L-Glutamine + HCO3- + H2O <=> 2 ADP + Orthophosphate + L-Glutamate + Carbamoyl phosphate (R00575, EC 6.3.5.5). Catalysed by carbamoyl-phosphate synthase large subunit: carB (F1611_16435); carbamoyl-phosphate synthase small subunit: carA (F1611_16430).
Step 3: Carbamoyl phosphate <=> L-Citrulline. Carbamoyl phosphate + L-Ornithine <=> Orthophosphate + L-Citrulline (R01398, EC 2.1.3.3). Catalysed by ornithine carbamoyltransferase: F1611_11470.
Step 4: L-Citrulline <=> N-(L-Arginino)succinate. ATP + L-Citrulline + L-Aspartate <=> AMP + Diphosphate + N-(L-Arginino)succinate (R01954, EC 6.3.4.5). Catalysed by argininosuccinate synthase: F1611_18025.
Step 5: N-(L-Arginino)succinate <=> L-Arginine. N-(L-Arginino)succinate <=> Fumarate + L-Arginine (R01086, EC 4.3.2.1). Catalysed by argininosuccinate lyase: argH (F1611_18050).
Step 6: L-Arginine <=> CO2 + Ammonia. Reaction R13308. No gene is listed for this step.

[Pantothenate biosynthesis, valine/L-aspartate => pantothenate (module M00119, partly present)]
Step 1: L-Valine <=> 3-Methyl-2-oxobutanoic acid. L-Valine + 2-Oxoglutarate <=> 3-Methyl-2-oxobutanoic acid + L-Glutamate (R01214, EC 2.6.1.42). Catalysed by branched-chain amino acid aminotransferase: F1611_06820.
Step 2: 3-Methyl-2-oxobutanoic acid <=> 2-Dehydropantoate. 5,10-Methylenetetrahydrofolate + 3-Methyl-2-oxobutanoic acid + H2O <=> Tetrahydrofolate + 2-Dehydropantoate (R01226, EC 2.1.2.11). Catalysed by 3-methyl-2-oxobutanoate hydroxymethyltransferase: panB (F1611_08470).
Step 3: 2-Dehydropantoate <=> (R)-Pantoate. Reaction R02472. No gene is listed for this step.
Step 4: New starting compound: L-Aspartate <=> beta-Alanine. L-Aspartate <=> beta-Alanine + CO2 (R00489, EC 4.1.1.11, 4.1.1.15). Catalysed by aspartate 1-decarboxylase: F1611_16415; glutamate decarboxylase: F1611_09725.
Step 5: (R)-Pantoate + beta-Alanine <=> Pantothenate. ATP + (R)-Pantoate + beta-Alanine <=> AMP + Diphosphate + Pantothenate (R02473, EC 6.3.2.1). Catalysed by pantoate--beta-alanine ligase: F1611_16420.

[C10-C20 isoprenoid biosynthesis, bacteria (module M00364, partly present)]
Step 1: Dimethylallyl diphosphate + Isopentenyl diphosphate <=> Geranyl diphosphate. Dimethylallyl diphosphate + Isopentenyl diphosphate <=> Diphosphate + Geranyl diphosphate (R01658, EC 2.5.1.1). Catalysed by geranylgeranyl diphosphate synthase, type II: F1611_15795.
Step 2: Geranyl diphosphate + Isopentenyl diphosphate <=> trans,trans-Farnesyl diphosphate. Geranyl diphosphate + Isopentenyl diphosphate <=> Diphosphate + trans,trans-Farnesyl diphosphate (R02003, EC 2.5.1.10). Catalysed by geranylgeranyl diphosphate synthase, type II: F1611_15795.
Step 3: trans,trans-Farnesyl diphosphate + Isopentenyl diphosphate <=> Geranylgeranyl diphosphate. trans,trans-Farnesyl diphosphate + Isopentenyl diphosphate <=> Diphosphate + Geranylgeranyl diphosphate (R02061, EC 2.5.1.29). Catalysed by geranylgeranyl diphosphate synthase, type II: F1611_15795.

[Further reactions]
Acetyl-CoA <=> Acetoacetyl-CoA. 2 Acetyl-CoA <=> CoA + Acetoacetyl-CoA (R00238, EC 2.3.1.9). Catalysed by acetyl-CoA C-acetyltransferase: F1611_19320.
(S)-3-Methyl-2-oxopentanoic acid <=> L-Isoleucine. L-Isoleucine + 2-Oxoglutarate <=> (S)-3-Methyl-2-oxopentanoic acid + L-Glutamate (R02199, EC 2.6.1.42). Catalysed by branched-chain amino acid aminotransferase: F1611_06820.
L-Glutamate <=> L-Glutamyl-tRNA(Glu). tRNA(Glu) + L-Glutamate + ATP <=> L-Glutamyl-tRNA(Glu) + Diphosphate + AMP (R05578, EC 6.1.1.17). Catalysed by glutamyl-tRNA synthetase: F1611_16150.
Hydroxymethylbilane <=> Uroporphyrinogen III. Hydroxymethylbilane <=> Uroporphyrinogen III + H2O (R03165, EC 4.2.1.75). Catalysed by uroporphyrinogen-III synthase: F1611_16340.
2-Phosphoglycolate <=> Glycolate. 2-Phosphoglycolate + H2O <=> Glycolate + Orthophosphate (R01334, EC 3.1.3.18). Catalysed by phosphoglycolate phosphatase: F1611_01685, F1611_16045.
Hydrogen peroxide <=> Oxygen. 2 Hydrogen peroxide <=> Oxygen + 2 H2O (R00009, EC 1.11.1.6). Catalysed by catalase: F1611_00215.
Glyoxylate + L-Glutamate <=> 2-Oxoglutarate + Glycine. Glycine + 2-Oxoglutarate <=> Glyoxylate + L-Glutamate (R00372, EC 2.6.1.-). Catalysed by 2-aminoadipate transaminase: F1611_15885.
Glycine <=> L-Serine. 5,10-Methylenetetrahydrofolate + Glycine + H2O <=> Tetrahydrofolate + L-Serine (R00945, EC 2.1.2.1). Catalysed by glycine hydroxymethyltransferase: F1611_05180.
Glycine <=> Ammonia. Glycine + Tetrahydrofolate + NAD+ <=> 5,10-Methylenetetrahydrofolate + Ammonia + CO2 + NADH + H+ (R01221, EC 1.4.1.27). Catalysed by glycine cleavage system P protein (glycine dehydrogenase): gcvP (F1611_13765); dihydrolipoyl dehydrogenase: lpdA (F1611_11905); glycine cleavage system T protein (aminomethyltransferase): gcvT (F1611_11455); glycine cleavage system H protein: gcvH (F1611_04010), F1611_07590.
GTP <=> 2,5-Diamino-6-(5-phospho-D-ribosylamino)pyrimidin-4(3H)-one. GTP + 4 H2O <=> Formate + 2,5-Diamino-6-(5-phospho-D-ribosylamino)pyrimidin-4(3H)-one + 2 Orthophosphate (R00425, EC 3.5.4.25). Catalysed by 3,4-dihydroxy 2-butanone 4-phosphate synthase / GTP cyclohydrolase II: F1611_19525.
2,5-Diamino-6-(5-phospho-D-ribosylamino)pyrimidin-4(3H)-one <=> 5-Amino-6-(5'-phosphoribosylamino)uracil. 2,5-Diamino-6-(5-phospho-D-ribosylamino)pyrimidin-4(3H)-one + H2O <=> 5-Amino-6-(5'-phosphoribosylamino)uracil + Ammonia (R03459, EC 3.5.4.26). Catalysed by diaminohydroxyphosphoribosylaminopyrimidine deaminase / 5-amino-6-(5-phosphoribosylamino)uracil reductase: ribD (F1611_19515).
5-Amino-6-(5'-phosphoribosylamino)uracil <=> 5-Amino-6-(5'-phospho-D-ribitylamino)uracil. 5-Amino-6-(5'-phospho-D-ribitylamino)uracil + NADP+ <=> 5-Amino-6-(5'-phosphoribosylamino)uracil + NADPH + H+ (R03458, EC 1.1.1.193). Catalysed by diaminohydroxyphosphoribosylaminopyrimidine deaminase / 5-amino-6-(5-phosphoribosylamino)uracil reductase: ribD.
D-Ribulose 5-phosphate <=> L-3,4-Dihydroxybutan-2-one 4-phosphate. D-Ribulose 5-phosphate <=> L-3,4-Dihydroxybutan-2-one 4-phosphate + Formate (R07281, EC 4.1.99.12). Catalysed by 3,4-dihydroxy 2-butanone 4-phosphate synthase / GTP cyclohydrolase II: F1611_19525.
5-Amino-6-(1-D-ribitylamino)uracil + L-3,4-Dihydroxybutan-2-one 4-phosphate <=> 6,7-Dimethyl-8-(D-ribityl)lumazine. 5-Amino-6-(1-D-ribitylamino)uracil + L-3,4-Dihydroxybutan-2-one 4-phosphate <=> 6,7-Dimethyl-8-(D-ribityl)lumazine + 2 H2O + Orthophosphate (R04457, EC 2.5.1.78). Catalysed by 6,7-dimethyl-8-ribityllumazine synthase: F1611_19530.
Riboflavin <=> FMN. ATP + Riboflavin <=> ADP + FMN (R00549, EC 2.7.1.26). Catalysed by riboflavin kinase / FMN adenylyltransferase: F1611_14675.
FMN <=> FAD. ATP + FMN <=> Diphosphate + FAD (R00161, EC 2.7.7.2). Catalysed by riboflavin kinase / FMN adenylyltransferase: F1611_14675.
2-Methoxy-6-all-trans-polyprenyl-1,4-benzoquinol <=> 5-Methoxy-2-methyl-3-(all-trans-polyprenyl)benzene-1,4-diol. S-Adenosyl-L-methionine + 2-Methoxy-6-all-trans-polyprenyl-1,4-benzoquinol <=> S-Adenosyl-L-homocysteine + 5-Methoxy-2-methyl-3-(all-trans-polyprenyl)benzene-1,4-diol (R09737, EC 2.1.1.201). Catalysed by demethylmenaquinone methyltransferase / 2-methoxy-6-polyprenyl-1,4-benzoquinol methylase: ubiE.
D-Fructose 6-phosphate <=> D-Mannose 6-phosphate. D-Mannose 6-phosphate <=> D-Fructose 6-phosphate (R00772, EC 5.3.1.8). Catalysed by mannose-6-phosphate isomerase: F1611_11860.
D-Mannose 6-phosphate <=> D-Mannose 1-phosphate (R01818, EC 5.4.2.8). Catalysed by phosphomannomutase: glmM (F1611_04015).
D-Mannose 1-phosphate <=> GDP-mannose. GTP + D-Mannose 1-phosphate <=> Diphosphate + GDP-mannose (R00885, EC 2.7.7.13). Catalysed by mannose-1-phosphate guanylyltransferase: F1611_13850.
Anthraniloyl-CoA <=> 2-Methylquinolin-4-ol. Anthraniloyl-CoA + 2 Malonyl-CoA <=> 2-Methylquinolin-4-ol + 3 CO2 + 3 CoA (R12049, EC 2.3.1.-). Catalysed by acyl carrier protein: F1611_16880, F1611_18810, F1611_19185, F1611_19235.
Indoleglycerol phosphate <=> Indole. Indoleglycerol phosphate <=> Indole + D-Glyceraldehyde 3-phosphate (R02340, EC 4.2.1.20). Catalysed by tryptophan synthase beta chain: F1611_11560.
L-Methionine <=> S-Adenosyl-L-methionine. Orthophosphate + Diphosphate + S-Adenosyl-L-methionine <=> ATP + L-Methionine + H2O (R00177, EC 2.5.1.6). Catalysed by S-adenosylmethionine synthetase: F1611_12270.
(S)-Malate <=> Oxaloacetate. (S)-Malate + NAD+ <=> Oxaloacetate + NADH + H+ (R00342, EC 1.1.1.37). Catalysed by malate dehydrogenase: mdh (F1611_00920).
ADP-glucose <=> Amylose. ADP-glucose + Amylose <=> ADP + Amylose (R02421, EC 2.4.1.21). Catalysed by starch synthase: F1611_12040.
Amylose <=> Starch (R02110, EC 2.4.1.18). Catalysed by 1,4-alpha-glucan branching enzyme: F1611_09295.
L-Serine <=> O-Acetyl-L-serine. L-Serine + Acetyl-CoA <=> O-Acetyl-L-serine + CoA (R00586, EC 2.3.1.30). Catalysed by serine O-acetyltransferase: F1611_02960.
Chorismate <=> Anthranilate. Chorismate + Ammonia <=> Anthranilate + Pyruvate + H2O (R00985, EC 4.1.3.27). Catalysed by anthranilate synthase component II: F1611_04140.
Chorismate <=> Anthranilate. Chorismate + L-Glutamine <=> Anthranilate + Pyruvate + L-Glutamate (R00986, EC 4.1.3.27). Catalysed by anthranilate synthase component II: F1611_04140.
Indoleglycerol phosphate <=> L-Tryptophan. L-Serine + Indoleglycerol phosphate <=> L-Tryptophan + D-Glyceraldehyde 3-phosphate + H2O (R02722, EC 4.2.1.20). Catalysed by tryptophan synthase beta chain: F1611_11560.
Chorismate <=> Prephenate (R01715, EC 5.4.99.5). Catalysed by chorismate mutase: F1611_16355.
Phenylpyruvate <=> L-Phenylalanine. L-Phenylalanine + 2-Oxoglutarate <=> Phenylpyruvate + L-Glutamate (R00694, EC 2.6.1.1, 2.6.1.9). Catalysed by aspartate aminotransferase: F1611_00575, F1611_16130; histidinol-phosphate aminotransferase: F1611_01225, hisC.
alpha-Isopropylmalate <=> 2-Isopropylmaleate. alpha-Isopropylmalate <=> 2-Isopropylmaleate + H2O (R03968, EC 4.2.1.33). Catalysed by 3-isopropylmalate/(R)-2-methylmalate dehydratase large subunit: F1611_06225.
(2R,3S)-3-Isopropylmalate <=> 2-Isopropylmaleate. (2R,3S)-3-Isopropylmalate <=> 2-Isopropylmaleate + H2O (R04001, EC 4.2.1.33). Catalysed by 3-isopropylmalate/(R)-2-methylmalate dehydratase large subunit: F1611_06225.
trans,trans-Farnesyl diphosphate <=> di-trans,poly-cis-Undecaprenyl diphosphate. trans,trans-Farnesyl diphosphate + 8 Isopentenyl diphosphate <=> di-trans,poly-cis-Undecaprenyl diphosphate + 8 Diphosphate (R06447, EC 2.5.1.31). Catalysed by undecaprenyl diphosphate synthase: F1611_10760.
S-Farnesyl protein <=> Protein C-terminal S-farnesyl-L-cysteine. S-Farnesyl protein + H2O <=> Protein C-terminal S-farnesyl-L-cysteine + Peptide (R09845, EC 3.4.24.84). Catalysed by STE24 endopeptidase: F1611_08380.
Acyl-carrier protein + Malonyl-CoA <=> Malonyl-[acyl-carrier protein]. Malonyl-CoA + Acyl-carrier protein <=> CoA + Malonyl-[acyl-carrier protein] (R01626, EC 2.3.1.39). Catalysed by [acyl-carrier-protein] S-malonyltransferase: fabD (F1611_11685).
Acetaldehyde <=> Acetate. Acetaldehyde + NAD+ + H2O <=> Acetate + NADH + H+ (R00710, EC 1.2.1.3). Catalysed by aldehyde dehydrogenase (NAD+): F1611_08400.
cis-beta-D-Glucosyl-2-hydroxycinnamate <=> cis-2-Hydroxycinnamate. cis-beta-D-Glucosyl-2-hydroxycinnamate + H2O <=> cis-2-Hydroxycinnamate + D-Glucose (R04998, EC 3.2.1.21). Catalysed by beta-glucosidase: F1611_00330.
Malonyl-CoA <=> Dodecanoyl-[acyl-carrier protein]. Malonyl-CoA + Acetyl-CoA <=> Dodecanoyl-[acyl-carrier protein] (R11671). Catalysed by 3-oxoacyl-[acyl-carrier protein] reductase: fabG (F1611_07230), F1611_19245; enoyl-[acyl-carrier protein] reductase I: F1611_06355; [acyl-carrier-protein] S-malonyltransferase: fabD.
L-Aspartate <=> Oxaloacetate. L-Aspartate + 2-Oxoglutarate <=> Oxaloacetate + L-Glutamate (R00355, EC 2.6.1.1). Catalysed by aspartate aminotransferase: F1611_00575, F1611_16130.
Oxaloacetate <=> Phosphoenolpyruvate. ATP + Oxaloacetate <=> ADP + Phosphoenolpyruvate + CO2 (R00341, EC 4.1.1.49). Catalysed by phosphoenolpyruvate carboxykinase (ATP): pckA (F1611_13605).
